658655.0 (lanl/friendlyNets): Pentose and glucuronate interconversions
Organism: Lachnospiraceae bacterium 1_4_56FAA
15 reactions and 16 genes.
The model file names no subsystems; reactions are grouped by the subsystem or pathway that their identifiers have in BiGG, VMH, KEGG or MetaCyc, so a group may be only a fragment of its pathway.

reaction | equation | compartment | EC | gene rule | PMID
rxn01199_c0: ATP:D-xylulose 5-phosphotransferase | D-Lyxulose + ATP => D-Xylulose5-phosphate + ADP + H+ | cytosol | 2.7.1.17 | EGN30370.1 or EGN36602.1 or EGN30447.1 | -
rxn04082_c0: L-ribulose-5-phosphate 4-epimerase | L-ribulose-5-phosphate <=> D-Xylulose5-phosphate | cytosol | 5.1.3.4 | EGN35557.1 | -
rxn01114_c0: ATP:D-ribulose 5-phosphotransferase | D-Ribulose + ATP => D-Ribulose5-phosphate + ADP + H+ | cytosol | 2.7.1.16, 2.7.1.47 | EGN35558.1 | -
rxn01457_c0: D-Galacturonate aldose-ketose-isomerase | D-Galacturonate <=> D-Tagaturonate | cytosol | 5.3.1.12 | EGN38033.1 or EGN35197.1 | -
rxn01857_c0: D-Altronate:NAD+ 3-oxidoreductase | D-Altronate + NAD <=> NADH + H+ + D-Tagaturonate | cytosol | 1.1.1.58 | EGN38041.1 or EGN35196.1 | -
rxn15293_c0: D-Galacturonate aldose-ketose-isomerase | galacturonate <=> D-Tagaturonate | cytosol | 5.3.1.12 | EGN38033.1 or EGN35197.1 | -
rxn01763_c0: ATP:L-ribulose 5-phosphotransferase | L-Ribulose + ATP => ADP + H+ + L-ribulose-5-phosphate | cytosol | 2.7.1.16 | EGN35558.1 | -
rxn02321_c0: L-ribulose-5-phosphate 3-epimerase | L-ribulose-5-phosphate <=> L-Xylulose 5-phosphate | cytosol | 5.-.-.-, 5.1.3.1, 5.1.3.22 | EGN36601.1 | -
rxn01390_c0: ATP:L-xylulose 1-phosphotransferase | L-Lyxulose + ATP => L-Xylulose 1-phosphate + ADP + H+ | cytosol | 2.7.1.5 | EGN36629.1 | -
rxn01122_c0: D-altronate hydro-lyase (2-dehydro-3-deoxy-D-gluconate-forming) | D-Altronate => H2O + 2-keto-3-deoxygluconate | cytosol | 4.2.1.7 | EGN35195.1 | -
rxn01775_c0: D-Mannonate:NAD+ 5-oxidoreductase | D-Mannonate + NAD <=> D-Fructuronate + NADH + H+ | cytosol | 1.1.1.57 | EGN38050.1 | -
rxn01080_c0: D-glucuronate aldose-ketose-isomerase | Glucuronate <=> D-Fructuronate | cytosol | 5.3.1.12 | EGN38033.1 or EGN35197.1 | -
rxn01291_c0: L-Arabitol:NADP+ 1-oxidoreductase | L-Lyxitol + NADP <=> NADPH + H+ + L-Arabinose | cytosol | 1.1.1.21 | EGN31720.1 | -
rxn03885_c0: D-mannonate hydro-lyase | D-Mannonate => H2O + 2-keto-3-deoxygluconate | cytosol | 4.2.1.8 | EGN38051.1 | -
rxn01394_c0: L-lyxose aldose-ketose-isomerase | L-Lyxulose <=> L-Lyxose | cytosol | 5.3.1.- | EGN36628.1 | -

Genes: EGN30370.1, EGN36602.1, EGN30447.1, EGN35557.1, EGN35558.1, EGN38033.1, EGN35197.1, EGN38041.1, EGN35196.1, EGN36629.1, EGN36601.1, EGN35195.1, EGN38050.1, EGN31720.1, EGN38051.1, EGN36628.1